Cardiolipin Biosynthesis CL(18:1(9Z)/18:1(9Z)/18:3(9Z,12Z,15Z)/20:5(5Z,8Z,11Z,14Z,17Z)) (SMP0084789, PW085807)

Organism: Caenorhabditis elegans
Category: Metabolic

Description
Cardiolipin (CL) is an important component of the inner mitochondrial membrane where it constitutes about 20% of the total lipid composition. It is essential for the optimal function of numerous enzymes that are involved in mitochondrial energy metabolism (Wikipedia). Cardiolipin biosynthesis occurs mainly in the mitochondria, but there also exists an alternative synthesis route for CDP-diacylglycerol that takes place in the endoplasmic reticulum. This second route may supplement this pathway. All membrane-localized enzymes are coloured dark green in the image. First, dihydroxyacetone phosphate (or glycerone phosphate) from glycolysis is used by the cytosolic enzyme glycerol-3-phosphate dehydrogenase [NAD(+)] to synthesize sn-glycerol 3-phosphate. Second, the mitochondrial outer membrane enzyme glycerol-3-phosphate acyltransferase esterifies an acyl-group to the sn-1 position of sn-glycerol 3-phosphate to form 1-acyl-sn-glycerol 3-phosphate (lysophosphatidic acid or LPA). Third, the enzyme 1-acyl-sn-glycerol-3-phosphate acyltransferase converts LPA into phosphatidic acid (PA or 1,2-diacyl-sn-glycerol 3-phosphate) by esterifying an acyl-group to the sn-2 position of the glycerol backbone. PA is then transferred to the inner mitochondrial membrane to continue cardiolipin synthesis. Fourth, magnesium-dependent phosphatidate cytidylyltransferase catalyzes the conversion of PA into CDP-diacylglycerol. Fifth, CDP-diacylglycerol--glycerol-3-phosphate 3-phosphatidyltransferase synthesizes phosphatidylglycerophosphate (PGP). Sixth, phosphatidylglycerophosphatase and protein-tyrosine phosphatase dephosphorylates PGP to form phosphatidylglycerol (PG). Last, cardiolipin synthase catalyzes the synthesis of cardiolipin by transferring a phosphatidyl group from a second CDP-diacylglycerol to PG.

Reactions
1. NADH + Dihydroxyacetone phosphate + Hydrogen Ion => NAD + Glycerol 3-phosphate; enzyme: Glycerol-3-phosphate dehydrogenase [NAD(+)], cytoplasmic (gpdh-2)
2. Oleoyl-CoA + Glycerol 3-phosphate => Coenzyme A + LPA(18:1(9Z)/0:0); enzyme: Probable glycerol-3-phosphate acyltransferase, mitochondrial (acl-6)
3. LPA(18:1(9Z)/0:0) + Oleoyl-CoA => Coenzyme A + PA(18:1(9Z)/18:1(9Z)); enzyme: Putative 1-acyl-sn-glycerol-3-phosphate acyltransferase acl-1 (acl-1)
4. Transport: PA(18:1(9Z)/18:1(9Z)) [Mitochondrial Outer Membrane] => PA(18:1(9Z)/18:1(9Z)) [Mitochondrial Inner Membrane]
5. Cytidine triphosphate + PA(18:1(9Z)/18:1(9Z)) => CDP-DG(18:1(9Z)/18:1(9Z)) + Pyrophosphate; enzyme: Phosphatidate cytidylyltransferase (cdgs-1); EC 2.7.7.41
6. CDP-DG(18:1(9Z)/18:1(9Z)) + Glycerol 3-phosphate => Cytidine monophosphate + PGP(18:1(9Z)/18:1(9Z)); enzyme: CDP-diacylglycerol--glycerol-3-phosphate 3-phosphatidyltransferase (pgs-1); EC 2.7.8.5
7. Water + PGP(18:1(9Z)/18:1(9Z)) => PG(18:1(9Z)/18:1(9Z)) + Phosphate; enzyme: Uncharacterized protein (F13D11.3)
8. PG(18:1(9Z)/18:1(9Z)) + CDP-DG(18:3(9Z,12Z,15Z)/20:5(5Z,8Z,11Z,14Z,17Z)) => Cytidine monophosphate + CL(18:1(9Z)/18:1(9Z)/18:3(9Z,12Z,15Z)/20:5(5Z,8Z,11Z,14Z,17Z)); enzyme: Probable cardiolipin synthase (CMP-forming) (crls-1)

Linked pathways
Glycolysis via Dihydroxyacetone phosphate

Proteins
Probable glycerol-3-phosphate dehydrogenase 2 (gpdh-2, P34517); Probable cardiolipin synthase (CMP-forming) (crls-1, O01916); Uncharacterized protein (F13D11.3, Q19388); CDP-diacylglycerol--glycerol-3-phosphate 3-phosphatidyltransferase (pgs-1, Q9BL79); Phosphatidate cytidylyltransferase (cdgs-1, P53439); Putative 1-acyl-sn-glycerol-3-phosphate acyltransferase acl-1 (acl-1, Q93841); Probable glycerol-3-phosphate acyltransferase, mitochondrial (acl-6, Q22949)

Metabolites
CDP-DG(18:1(9Z)/18:1(9Z)); CDP-DG(18:3(9Z,12Z,15Z)/20:5(5Z,8Z,11Z,14Z,17Z)); CL(18:1(9Z)/18:1(9Z)/18:3(9Z,12Z,15Z)/20:5(5Z,8Z,11Z,14Z,17Z)); Coenzyme A; Cytidine monophosphate; Cytidine triphosphate; Dihydroxyacetone phosphate; Glycerol 3-phosphate; Hydrogen Ion; LPA(18:1(9Z)/0:0); NAD; NADH; Oleoyl-CoA; PA(18:1(9Z)/18:1(9Z)); PG(18:1(9Z)/18:1(9Z)); PGP(18:1(9Z)/18:1(9Z)); Phosphate; Pyrophosphate; Water